One subsystem of Model Exported from COBRA Toolbox (bnsb-lab-iith/NAViFluX), a genome-scale metabolic model of an organism or community that the file does not name: 5 reactions and 8 genes.

reaction | equation | compartment | EC | gene rule | PMID
D-Glucose 1-phosphate <=> D-Glucose 6-phosphate | D-Glucose 1-phosphate ⇌ D-Glucose 6-phosphate | cytosol | - | CNAG_06313 or CNAG_06313 | -
D-Glucose 6-phosphate <=> 1D-myo-Inositol 3-phosphate | D-Glucose 6-phosphate ⇌ 1D-myo-Inositol 3-phosphate | cytosol | - | CNAG_01539 | -
1D-myo-Inositol 3-phosphate + H2O => myo-Inositol + Orthophosphate | H2O + 1D-myo-Inositol 3-phosphate → Orthophosphate + myo-Inositol | cytosol | - | CNAG_01823 or CNAG_01823 or CNAG_03262 | -
myo-Inositol + NAD+ <=> 2,4,6/3,5-Pentahydroxycyclohexanone + NADH + H+ | NAD+ + myo-Inositol ⇌ NADH + H+ + 2,4,6/3,5-Pentahydroxycyclohexanone | cytosol | - | CNAG_05321 or CNAG_05320 or CNAG_05321 | -
ATP + D-Glucose => ADP + D-Glucose 6-phosphate | ATP + D-Glucose → ADP + D-Glucose 6-phosphate | cytosol | - | CNAG_05480 or CNAG_05480 or CNAG_03769 | -

Subsystem: Streptomycin biosynthesis